iCN718 strain model 470.1738: Fatty acid metabolism
Organism: Acinetobacter baumannii strain 470.1738
9 reactions and 15 genes.

- Dodecanoyl-ACP + FADH2 + O2 ⇌ Acyl carrier protein + Beta hydroxy dodecanoic acid + FAD in the cytosol. TAM2, encoded by ABAYE2014.
- Dodecanoyl-ACP + O2 + Rubredoxin reduced ⇌ Acyl carrier protein + Beta hydroxy dodecanoic acid + Rubredoxin oxidized in the cytosol. TAM1, encoded by ABAYE2014.
- O2 + Rubredoxin reduced + Tetradecanoyl-ACP ⇌ Acyl carrier protein + Beta hydroxy tetradecanoic acid + Rubredoxin oxidized in the cytosol. TAM3, encoded by ABAYE2014.
- FADH2 + O2 + Tetradecanoyl-ACP ⇌ Acyl carrier protein + Beta hydroxy tetradecanoic acid + FAD in the cytosol. TAM4, encoded by ABAYE2014.
- NADH + 2 Rubredoxin oxidized ⇌ H+ + NAD+ + 2 Rubredoxin reduced in the cytosol. Rubredoxin oxidoreductase, encoded by (ABAYE1067 or ABAYE2799) or ABAYE2843.
- Alkane + O2 + Rubredoxin reduced ⇌ Primary alcohol + Rubredoxin oxidized in the cytosol. TAM5, encoded by ABAYE2014.
- NAD+ + Primary alcohol ⇌ Aldehyde + NADH in the cytosol. ALCDHYD, encoded by ABAYE0763 or ABAYE1463 or ABAYE1522 or ABAYE1861 or p2ABAYE0004 or p3ABAYE0020 or p3ABAYE0024.
- Aldehyde + NAD+ ⇌ 0.041 Beta hydroxy dodecanoic acid + 0.015 Decanoic acid + 0.048 Dodecanoic acid + 0.017 Heptadecanoic acid + 0.016 Heptadecenoic acid + 0.281 Hexadecanoic acid + 0.192 Hexadecenoic acid + NADH + 0.008 Octadecanoic acid + 0.375 Octadecenoic acid + 0.003 Pentadecanoic acid + 0.003 Tetradecanoic acid in the cytosol. ALDDHYD, encoded by ABAYE1028 or ABAYE1460 or ABAYE2333 or ABAYE2837.
- NADPH + Rubredoxin oxidized ⇌ H+ + NADP+ + Rubredoxin reduced in the cytosol. FDR, encoded by ABAYE2843.

Genes: ABAYE1067, ABAYE2799, ABAYE2843, ABAYE2014, ABAYE0763, ABAYE1463, ABAYE1522, ABAYE1861, p2ABAYE0004, p3ABAYE0020, p3ABAYE0024, ABAYE1028, ABAYE1460, ABAYE2333, ABAYE2837